ModelinRefCondition_f6p_c (bgoli/cbmpy-dev): genome-scale metabolic model of an organism or community that the file does not name
File ModelinRefCondition_f6p_c.xml in the GitHub repository bgoli/cbmpy-dev.
Model "FAMESynFBAModel_5a03c09ddb57799ed03435916b9114e0" (cbmpy_fbc_model) generated with CBMPy (0.7.3.346) on Sun, 09 Oct 2016 21:54:49.

The model has 905 reactions, 817 metabolites and 0 genes. Metabolites by compartment: cytosol 696, periplasm 59, extracellular space 52, thylakoid lumen 10.
The model file names no subsystems; reactions are grouped by the subsystem or pathway that their identifiers have in BiGG, VMH, KEGG or MetaCyc, so a group may be only a fragment of its pathway.

Subsystems (reactions, genes):
- Cell Envelope Biosynthesis: 70, 0
- Cofactor and Prosthetic Group Biosynthesis: 67, 0
- Exchange and demand reactions: 61, 0
- Reactions with no subsystem: 47, 0
- Transport, Outer Membrane Porin: 44, 0
- Nucleotide Salvage Pathway: 40, 0
- Transport: 35, 0
- Arginine and proline metabolism: 34, 0
- Fatty acid biosynthesis: 30, 0
- Glycerophospholipid metabolism: 24, 0
- Transport, Inner Membrane: 23, 0
- Galactolipids metabolism: 23, 0
- Glycolysis / Gluconeogenesis: 22, 0
- Alternate Carbon Metabolism: 19, 0
- Tyrosine, Tryptophan, and Phenylalanine Metabolism: 19, 0
- tRNA charging: 19, 0
- Porphyrin and chlorophyll metabolism: 19, 0
- Purine and Pyrimidine Biosynthesis: 17, 0
- Oxidative Phosphorylation: 16, 0
- Valine, leucine, and isoleucine metabolism: 14, 0
- Carotenoid biosynthesis: 13, 0
- Pentose phosphate pathway: 12, 0
- Folate Metabolism: 12, 0
- Photosynthesis: 11, 0
- Inorganic Ion Transport and Metabolism: 11, 0
- Sulfolipid Biosynthesis: 10, 0
- Histidine metabolism: 10, 0
- Threonine and Lysine Metabolism: 10, 0
- Citric Acid Cycle: 7, 0
- Ubiquinone and other pterpenoids biosynthesis: 7, 0
- Alanine and Aspartate Metabolism: 6, 0
- Cysteine Metabolism: 6, 0
- Glutamate metabolism: 6, 0
- Lipopolysaccharide Biosynthesis / Recycling: 5, 0
- Pyruvate metabolism: 5, 0
- Glyoxylate and dicarboxylate metabolism: 5, 0
- Nitrogen metabolism: 5, 0
- Methionine Metabolism: 5, 0
- Vitamins and Cofactor Biosynthesis: 4, 0
- Riboflavin metabolism: 3, 0
- Starch and sucrose metabolism: 3, 0
- Fructose and mannose metabolism: 3, 0
- Terpenoid backbone biosynthesis: 3, 0
- Methylglyoxal Metabolism: 3, 0
- Anaplerotic Reactions: 3, 0
- Membrane Lipid Metabolism: 3, 0
- Peptidoglycan biosynthesis: 2, 0
- Vitamin B6 metabolism: 2, 0
- Butanoate metabolism: 2, 0
- Glyoxylate Metabolism: 2, 0
- Cofactor biosynthesis: Vitamin B12: 2, 0
- Heme Degradation: 2, 0
- PHB byosynthesis: 2, 0
- Nucleotides: 2, 0
- cyanophycin metabolism: 2, 0
- Central Metabolism: 2, 0
- Steroid biosynthesis: 2, 0
- Purine metabolism: 2, 0
- NAD Metabolism: 2, 0
- Pyrimidine metabolism: 2, 0
- Gluconeogenesis: 2, 0
- Glycine, serine, alanine, and threonine metabolism: 2, 0
- Polyprenyl Metabolism: 2, 0
- Glycogen and sucrose metabolism: 2, 0
- Tyrosine metabolism: 2, 0
- Folate biosynthesis: 2, 0
- Galactose metabolism: 2, 0
- Glutathione metabolism: 2, 0
- Glycine and Serine Metabolism: 2, 0
- Purine synthesis: 2, 0
- Transport: Thylakoid Membrane: 2, 0
- Nucleotide Metabolism: 1, 0
- Tetrahydrobiopterin: 1, 0
- ROS Detoxification: 1, 0
- Respiration: 1, 0
- Carbon fixation: 1, 0
- TCA cycle: 1, 0
- Amino Acid Metabolism: 1, 0
- Sulfur Cysteine and methionine metabolism: 1, 0
- Sterol Metabolism: 1, 0
- beta-Alanine metabolism: 1, 0
- Pyridoxine Metabolism: 1, 0
- Hydrogen production: 1, 0
- Phenylalanine metabolism: 1, 0
- Transport, Outer Membrane: 1, 0
- Cholesterol metabolism: 1, 0
- Thiamin Biosynthesis: 1, 0
- Thiamine metabolism: 1, 0
- CoA Biosynthesis: 1, 0
- Transport, extracellular: 1, 0
- Urea cycle/amino group metabolism: 1, 0
- Calvin cycle/Pentose phosphate pathway: 1, 0
- Biomass and maintenance functions: 1, 0
- IMP Biosynthesis: 1, 0
- Transport, ABC system: 1, 0
- Vitamin B12 metabolism: 1, 0
- COA SYNTHESIS: 1, 0
- Tryptophan metabolism: 1, 0
- Peptidoglycan Metabolism: 1, 0
- Cofactor and Prosthetic Group Biosynthesis, Porphyrin and Chlorophyll Metabolism: 1, 0
- Heme synthesis: 1, 0
- Inositol phosphate metabolism: 1, 0
- Terpenoid Biosynthesis: 1, 0
- Phenylalanine, tyrosine and tryptophan biosynthesis: 1, 0
- Glycerolipid metabolism: 1, 0
- Phylloquinone biosynthesis: 1, 0
- Glycine, serine and threonine metabolism: 1, 0
- Methionine and cysteine metabolism: 1, 0
- UREA CYCLE: 1, 0
- Photorespiration/Glyoxylate Degredation: 1, 0
- Aminosugar metabolism: 1, 0
- Carbohydrate Metabolism: 1, 0

Biomass reaction BiomassLipid: 0.13211 Digalactosyl-diacylglycerol(n-C16) + 0.009757 Digalactosyl-diacylglycerol(n-C16_1) + 0.00226 Digalactosyl-diacylglycerol(n-C18_0) + 0.002953 Digalactosyl-diacylglycerol(n-C18_1) + 0.002953 Digalactosyl-diacylglycerol(n-C18_1) + 0.033727 Digalactosyl-diacylglycerol(n-C18_2) + 0.073361 Digalactosyl-diacylglycerol(n-C18_3) + 0.000963 Digalactosyl-diacylglycerol(n-C18_3) + 0.00398 Digalactosyl-diacylglycerol(n-C18_4) + 0.192938 1,2-Diacyl-3-beta-D-galactosyl-sn-glycerol (n-C16) + 0.01123 1,2-Diacyl-3-beta-D-galactosyl-sn-glycerol (n-C16_1) + 0.000497 1,2-Diacyl-3-beta-D-galactosyl-sn-glycerol (n-C18_0) + 0.004602 1,2-Diacyl-3-beta-D-galactosyl-sn-glycerol (n-C18_1) + 0.004602 1,2-Diacyl-3-beta-D-galactosyl-sn-glycerol (n-C18_1) + 0.061434 1,2-Diacyl-3-beta-D-galactosyl-sn-glycerol (n-C18_2) + 0.091587 1,2-Diacyl-3-beta-D-galactosyl-sn-glycerol (n-C18_3) + 0.00046 1,2-Diacyl-3-beta-D-galactosyl-sn-glycerol (n-C18_3) + 0.002761 1,2-Diacyl-3-beta-D-galactosyl-sn-glycerol (n-C18_4) + 0.05087 Phosphatidylglycerol (dihexadecanoyl, n-C16_0) + 0.000867 Phosphatidylglycerol (dihexadec-9-enoyl, n-C16_1) + 0.001744 Phosphatidylglycerol (dioctadecanoyl, n-C18_0) + 0.003246 Phosphatidylglycerol (dioctadec-9-enoyl, n-C18_1) + 0.003246 Phosphatidylglycerol (dioctadec-enoyl, n-C18_1) + 0.032967 Phosphatidylglycerol (dioctadec-9-12-dienoyl, n-C18_2) + 6e-06 Phosphatidylglycerol (dioctadec-6-9-12-trienoyl, n-C18_3) + 0.008236 Phosphatidylglycerol (dioctadec-9-12-15-trienoyl, n-C18_3) + 6e-06 Phosphatidylglycerol (dioctadec-6-9-12-15-tetraenoyl, n-C18_4) + 0.151958 Sulfoquinovosyldiacylglycerol (n-C16_0) + 0.017555 Sulfoquinovosyldiacylglycerol (n-C16_1) + 0.003336 Sulfoquinovosyldiacylglycerol (n-C18_0) + 0.01952 Sulfoquinovosyldiacylglycerol (n-C18_1) + 0.01952 Sulfoquinovosyldiacylglycerol (n-C18_1) + 0.051887 Sulfoquinovosyldiacylglycerol (n-C18_2) + 0.001606 Sulfoquinovosyldiacylglycerol (n-C18_3) + 0.002224 Sulfoquinovosyldiacylglycerol (n-C18_3) + 6e-06 Sulfoquinovosyldiacylglycerol (n-C18_4) => Biomass Lipid

Biomass reaction BiomassProtein: 0.0849442 L-Alanine + 0.050423 L-Arginine + 0.0405602 L-Asparagine + 0.050323 L-Aspartate + 0.00996374 L-Cysteine + 0.0556556 L-Glutamine + 0.0605881 L-Glutamate + 0.0738726 Glycine + 0.018619 L-Histidine + 0.0628011 L-Isoleucine + 0.114131 L-Leucine + 0.0418688 L-Lysine + 0.0196255 L-Methionine + 0.040158 L-Phenylalanine + 0.0513274 L-Proline + 0.0580707 L-Serine + 0.0549512 L-Threonine + 0.0154991 L-Tryptophan + 0.0291865 L-Tyrosine + 0.0674315 L-Valine + 4.32 ATP + 4.32 H2O => 4.32 ADP + 4.32 Phosphate + 4.32 H+ + Biomass Protein